Pathway: beta-Lactam resistance - Acinetobacter baumannii MDR-ZJ06
KEGG pathway abz01501
Organism: Acinetobacter baumannii MDR-ZJ06 (Prokaryotes > Bacteria > other Gammaproteobacteria > Acinetobacter)
Projected from a reference pathway through KEGG orthologs, so not all of it need apply to this organism.
Class: Human Diseases > Drug resistance: antimicrobial

The beta-lactam antibiotics are the most widely used group of antibiotics, which exert their effect by interfering with the structural crosslinking of peptidoglycans in bacterial cell walls. Over the past decades, a rapid increase in the number of beta-lactam-resistant clinical isolates is observed. Bacterial resistance to beta-lactam antibiotics can be achieved by any of the following strategies: producing inactivating enzymes called beta-lactamases, altering the beta-lactam targets of penicillin-binding proteins (PBPs), reducing transport of beta-lactams into the periplasmic space via changes in porins, and using the mechanisms for exclusion of beta-lactams by way of efflux pumps. Resistance may result from intrinsic properties of organisms, through gene mutations, and through plasmid- and transposon-specified genes.

[Interactions and regulation (reference wiring, genes placed by orthology)]
- ABZJ_02285 [adeN] represses expression of ABZJ_03167 [acrA], ABZJ_03090 [acrB]/ABZJ_03168 [acrB] and ABZJ_03169 [oprM].
- adeS indirectly activates ABZJ_02005 [adeA], ABZJ_02004 [adeB] and ABZJ_02003 [adeC].
- ABZJ_02758 [blaADC] inhibits beta-Lactam antibiotics.
- beta-Lactam antibiotics inhibits ABZJ_03580 [mrcA], mrdA, ABZJ_03586 [ftsI] and the complex of ABZJ_03090 [acrB]/ABZJ_03168 [acrB]/ABZJ_02004 [adeB] + ABZJ_03167 [acrA]/ABZJ_02005 [adeA] + ABZJ_00305 [tolC]/ABZJ_03169 [oprM]/ABZJ_02003 [adeC].
- beta-Lactam antibiotics indirectly activates ABZJ_02883 [ampG]/ABZJ_03187 [ampG].
- ABZJ_02883 [ampG]/ABZJ_03187 [ampG] indirectly activates ABZJ_00534 [nagZ].
- ABZJ_01990 [blaOXA-23]/ABZJ_01722 [blaOXA-51] inhibits beta-Lactam antibiotics.
- adeR indirectly activates ABZJ_02005 [adeA], ABZJ_02004 [adeB] and ABZJ_02003 [adeC].

[Genes]
- ABZJ_02883: MFS transporter [K08218]
- ABZJ_03187: MFS transporter [K08218]
- ABZJ_00534: beta-N-acetylhexosaminidase [K01207; EC 3.2.1.52]
- ABZJ_02285: transcriptional regulator [K18137]
- ABZJ_03167: multidrug efflux RND transporter periplasmic adaptor subunit AdeI [K03585]
- ABZJ_03090: multidrug efflux RND transporter permease subunit [K18138]
- ABZJ_03168: multidrug efflux RND transporter permease subunit AdeJ [K18138]
- ABZJ_03169: multidrug efflux RND transporter outer membrane channel subunit AdeK [K18139]
- adeS (ABZJ_02007): two-component sensor histidine kinase AdeS [K18143; EC 2.7.13.3]
- adeR (ABZJ_02006): efflux system DNA-binding response regulator AdeR [K18144]
- ABZJ_02005: multidrug efflux RND transporter periplasmic adaptor subunit AdeA [K18145]
- ABZJ_02004: multidrug efflux RND transporter permease subunit AdeB [K18146]
- ABZJ_02003: multidrug efflux RND transporter outer membrane channel subunit AdeC [K18147]
- ABZJ_00305: RND transporter [K12340]
- ABZJ_03580: PBP1A family penicillin-binding protein [K05366; EC 2.4.99.28, 3.4.16.4]
- mrdA (ABZJ_01125): penicillin-binding protein 2 [K05515; EC 3.4.16.4]
- ABZJ_03586: penicillin-binding protein 2 [K03587; EC 3.4.16.4]
- ABZJ_02758: class C extended-spectrum beta-lactamase ADC-30 [K20319; EC 3.5.2.6]
- ABZJ_01990: carbapenem-hydrolyzing class D beta-lactamase OXA-23 [K18793; EC 3.5.2.6]
- ABZJ_01722: OXA-51 family carbapenem-hydrolyzing class D beta-lactamase OXA-66 [K18794; EC 3.5.2.6]

[Modules complete in this genome]
- Multidrug resistance, efflux pump AdeABC (M00649)
- Carbapenem resistance (M00851)
